Arginine and proline metabolism in Ruminiclostridium papyrosolvens DSM 2782
Subsystem of Ruminiclostridium_3 (cgj-tang/MAMBO_MCMC_run), a genome-scale metabolic model of Ruminiclostridium papyrosolvens DSM 2782. It holds 23 reactions and 20 genes.
The model file names no subsystems; reactions are grouped by the subsystem or pathway that their identifiers have in BiGG, VMH, KEGG or MetaCyc, so a group may be only a fragment of its pathway.

reaction | equation | compartment | EC | gene rule | PMID
Creatinine iminohydrolase | H2O + H+ + Creatinine <=> NH3 + N-Methylhydantoin | cytosol_0 | 3.5.4.1, 3.5.4.21 | fig|588581.3.peg.4194 | -
1-Pyrroline-4-hydroxy-2-carboxylate aminohydrolase (decyclizing) | NH3 + 2,5-Dioxopentanoate => H2O + H+ + 1-Pyrroline-4-hydroxy-2-carboxylate | cytosol_0 | 3.5.4.22 | fig|588581.3.peg.4196 | -
gamma-glutamyl-gamma aminobutyric acid dehydrogenase | H2O + NADP + gamma-glutamyl-gamma-butyraldehyde => NADPH + 2 H+ + gamma-Glutamyl-GABA | cytosol_0 | 1.2.1.- | fig|588581.3.peg.59 | -
L-Arginine iminohydrolase | H2O + L-Arginine => NH3 + Citrulline | cytosol_0 | 3.5.3.6 | ((fig|588581.3.peg.4178) or (fig|588581.3.peg.1338)) or ((fig|588581.3.peg.1338) or (fig|588581.3.peg.4178)) | -
N2-Acetyl-L-ornithine:2-oxoglutarate aminotransferase | 2-Oxoglutarate + N-Acetylornithine <=> L-Glutamate + 2-Acetamido-5-oxopentanoate | cytosol_0 | 2.6.1.11 | fig|588581.3.peg.1108 | -
ATP:L-glutamate 5-phosphotransferase | ATP + L-Glutamate <=> ADP + L-Glutamyl 5-phosphate | cytosol_0 | 2.7.2.11 | fig|588581.3.peg.1061 | -
L glutamate 5 semialdehyde NADP 5 oxidoreductase phosphorylating | NADPH + H+ + L-Glutamyl 5-phosphate => NADP + Phosphate + L-Glutamate5-semialdehyde | cytosol_0 | 1.2.1.41 | fig|588581.3.peg.63 | -
L-glutamate 5-semialdehyde dehydratase (spontaneous) | L-Glutamate5-semialdehyde => H2O + H+ + 1-Pyrroline-5-carboxylate | cytosol_0 | - | unknown gene | -
L-Proline:NADP+ 5-oxidoreductase | NADP + L-Proline <=> NADPH + 2 H+ + 1-Pyrroline-5-carboxylate | cytosol_0 | 1.5.1.2 | fig|588581.3.peg.410 | -
L-Proline:NAD+ 5-oxidoreductase | NAD + L-Proline <=> NADH + 2 H+ + 1-Pyrroline-5-carboxylate | cytosol_0 | 1.5.1.2 | fig|588581.3.peg.410 | -
Acetyl-CoA:L-glutamate N-acetyltransferase | Acetyl-CoA + L-Glutamate => CoA + H+ + N-Acetyl-L-glutamate | cytosol_0 | 2.3.1.1 | fig|588581.3.peg.4218 | -
N2-Acetyl-L-ornithine:L-glutamate N-acetyltransferase | L-Glutamate + N-Acetylornithine <=> Ornithine + N-Acetyl-L-glutamate | cytosol_0 | 2.3.1.35 | fig|588581.3.peg.4218 | -
L ornithine carboxy lyase putrescine forming | Ornithine + H+ => CO2 + Putrescine | cytosol_0 | 4.1.1.17 | (fig|588581.3.peg.2731) or (fig|588581.3.peg.1600) | -
L Arginine 4 aminobutanoate amidinotransferase | L-Arginine + GABA <=> Ornithine + 4-Guanidinobutanoate | cytosol_0 | 2.1.4.1 | (fig|588581.3.peg.1021) or (fig|588581.3.peg.1019) | -
Carbamoyl-phosphate:L-ornithine carbamoyltransferase | Ornithine + Carbamoylphosphate => Phosphate + H+ + Citrulline | cytosol_0 | 2.1.3.3 | fig|588581.3.peg.1111 | -
ATP:N-acetyl-L-glutamate 5-phosphotransferase | ATP + N-Acetyl-L-glutamate <=> ADP + n-acetylglutamyl-phosphate | cytosol_0 | 2.7.2.8 | (fig|588581.3.peg.1107) or (fig|588581.3.peg.1107) | -
N acetyl L glutamate 5 semialdehyde NADP 5 oxidoreductase phosphrylating | NADPH + H+ + n-acetylglutamyl-phosphate => NADP + Phosphate + 2-Acetamido-5-oxopentanoate | cytosol_0 | 1.2.1.38 | fig|588581.3.peg.1106 | -
L arginine carboxy lyase agmatine forming | L-Arginine + H+ => CO2 + Agmatine | cytosol_0 | 4.1.1.19 | fig|588581.3.peg.1707 | -
Agmatine amidinohydrolase | H2O + Agmatine => Urea + Putrescine | cytosol_0 | 3.5.3.11 | fig|588581.3.peg.678 | -
carbamoyl-phosphate:N2-acetyl-L-ornithine carbamoyltransferase | Carbamoylphosphate + N-Acetylornithine => Phosphate + H+ + N-Acetyl-L-citrulline | cytosol_0 | 2.1.3.9 | fig|588581.3.peg.1382 | -
4-aminobutanal:NAD+ 1-oxidoreductase | H2O + NAD + 4-Aminobutanal => NADH + 2 H+ + GABA | cytosol_0 | 1.2.1.-, 1.2.1.19, 1.2.1.3 | fig|588581.3.peg.59 | -
rxn05126 | H2O + NAD + gamma-glutamyl-gamma-butyraldehyde => NADH + 2 H+ + gamma-Glutamyl-GABA | cytosol_0 | 1.2.1.- | fig|588581.3.peg.59 | -
N2-succinyl-L-arginine iminohydrolase (decarboxylating) | 2 H2O + 2 H+ + N2-Succinyl-L-arginine => CO2 + 2 NH3 + N2-Succinyl-L-ornithine | cytosol_0 | 2.6.1.69, 3.5.3.23 | (fig|588581.3.peg.4178) or (fig|588581.3.peg.1338) | -

Genes: fig|588581.3.peg.1061, fig|588581.3.peg.4218, fig|588581.3.peg.4194, fig|588581.3.peg.2731, fig|588581.3.peg.1600, fig|588581.3.peg.4196, fig|588581.3.peg.59, fig|588581.3.peg.4178, fig|588581.3.peg.1338, fig|588581.3.peg.1108, fig|588581.3.peg.1707, fig|588581.3.peg.1107, fig|588581.3.peg.410, fig|588581.3.peg.1382, fig|588581.3.peg.678, fig|588581.3.peg.1021, fig|588581.3.peg.1019, fig|588581.3.peg.63, fig|588581.3.peg.1106, fig|588581.3.peg.1111